KBase model GCF_000231405.2: Folate biosynthesis
Organism: Desulfitobacterium metallireducens DSM 15288
13 reactions and 7 genes.
The model file names no subsystems; reactions are grouped by the subsystem or pathway that their identifiers have in BiGG, VMH, KEGG or MetaCyc, so a group may be only a fragment of its pathway.

1. chorismate:L-glutamine aminotransferase (rxn01257_c0), EC 2.6.1.85
   L-Glutamine + Chorismate ⇌ L-Glutamate + ADC  (cytosol)
   Genes: DESME_RS13090

2. 7,8-dihydropteroate:L-glutamate ligase (ADP-forming) (rxn01603_c0), EC 6.3.2.12, 6.3.2.17
   ATP + L-Glutamate + Dihydropteroate → ADP + Phosphate + H+ + Dihydrofolate  (cytosol)
   Genes: DESME_RS12995

3. Tetrahydrofolate:L-glutamate gamma-ligase (ADP-forming) (rxn00689_c0), EC 6.3.2.17
   ATP + L-Glutamate + Tetrahydrofolate → ADP + Phosphate + H+ + THF-L-glutamate  (cytosol)
   Genes: DESME_RS12995

4. 4-amino-4-deoxychorismate pyruvate-lyase (rxn03841_c0), EC 4.1.3.38
   ADC → Pyruvate + H+ + ABEE  (cytosol)

5. 2-amino-4-hydroxy-6-hydroxymethyl-7,8-dihydropteridine-diphosphate:4-aminobenzoate 2-amino-4-hydroxydihydropteridine-6-methenyltransferase (rxn02201_c0), EC 2.5.1.15
   ABEE + 2-Amino-4-hydroxy-6-hydroxymethyl-7-8-dihydropteridinediphosphate → PPi + H+ + Dihydropteroate  (cytosol)
   Genes: DESME_RS00385

6. 2-amino-4-hydroxy-6-hydroxymethyl-7,8-dihydropteridine:4-aminobenzoate 2-amino-4-hydroxydihydropteridine-6-methenyltransferase (rxn02200_c0), EC 2.5.1.15
   ABEE + 6-hydroxymethyl dihydropterin ⇌ H2O + Dihydropteroate  (cytosol)
   Genes: DESME_RS00385

7. GTP 8,9-hydrolase (rxn00302_c0), EC 3.5.4.16
   H2O + GTP → Formamidopyrimidine nucleoside triphosphate  (cytosol)
   Genes: DESME_RS06330

8. formamidopyrimidine nucleoside triphosphate amidohydrolase (rxn03419_c0), EC 3.5.4.16
   H2O + Formamidopyrimidine nucleoside triphosphate ⇌ Formate + H+ + 2,5-Diaminopyrimidine nucleoside triphosphate  (cytosol)
   Genes: DESME_RS06330

9. 2,5-Diaminopyrimidine nucleoside triphosphate mutase (rxn03421_c0), EC 3.5.4.16
   2,5-Diaminopyrimidine nucleoside triphosphate ⇌ 2,5-Diamino-6-(5'-triphosphoryl-3',4'-trihydroxy-2'-oxopentyl)- amino-4-oxopyrimidine  (cytosol)
   Genes: DESME_RS06330

10. 2-Amino-4-hydroxy-6-(erythro-1,2,3-trihydroxypropyl) dihydropteridine triphosphate hydrolase (rxn03174_c0), EC 3.5.4.16
   2,5-Diamino-6-(5'-triphosphoryl-3',4'-trihydroxy-2'-oxopentyl)- amino-4-oxopyrimidine → H2O + 7,8-Dihydroneopterin 3'-triphosphate  (cytosol)
   Genes: DESME_RS06330

11. 2-Amino-4-hydroxy-6-(erythro-1,2,3-trihydroxypropyl) dihydropteridine triphosphate phosphohydrolase (alkaline optimum) (rxn03167_c0), EC 3.1.3.1
   3 H2O + 7,8-Dihydroneopterin 3'-triphosphate → 3 Phosphate + 3 H+ + Dihydroneopterin  (cytosol)
   Genes: DESME_RS00380

12. 2-amino-4-hydroxy-6-(D-erythro-1,2,3-trihydroxypropyl)-7,8-dihydropteridine glycolaldehyde-lyase (rxn02504_c0), EC 4.1.2.25
   Dihydroneopterin ⇌ Glycolaldehyde + 6-hydroxymethyl dihydropterin  (cytosol)
   Genes: DESME_RS00390

13. ATP:2-amino-4-hydroxy-6-hydroxymethyl-7,8-dihydropteridine 6'-pyrophosphotransferase (rxn02503_c0), EC 2.7.6.3
   ATP + 6-hydroxymethyl dihydropterin ⇌ AMP + H+ + 2-Amino-4-hydroxy-6-hydroxymethyl-7-8-dihydropteridinediphosphate  (cytosol)
   Genes: DESME_RS00395